Nucleotide sugar metabolism in Acinetobacter calcoaceticus NIPH 13
Subsystem of AGORA2 Acinetobacter calcoaceticus NIPH 13, a genome-scale metabolic model of Acinetobacter calcoaceticus NIPH 13, version 2.01. It holds 5 reactions and 5 genes.

1. GTP:alpha-D-glucose-1-phosphate guanylyltransferase (AGPGT)
   D-Glucose 1-phosphate + GTP + H+ → GDP-glucose + Diphosphate  (cytosol)
   Genes: WP_004642625.1 or F997_RS12495

2. CDP-3,6-dideoxy-D-glucose 2-epimerase (DDOGE)
   CDP-3,6-dideoxy-D-glucose ⇌ CDP-3,6-dideoxy-D-mannose  (cytosol)
   Genes: F997_RS17355 or WP_004643633.1

3. ADP:glucose-1-phosphate adenylyltransferase (G1PAT)
   ADP + D-Glucose 1-phosphate + H+ ⇌ ADP alpha-D-glucoside(2-) + phosphate  (cytosol)
   Genes: WP_004641809.1

4. Glucose-1-Phosphate Thymidylyltransferase (G1PTT), EC 2.7.7.24
   dTTP + D-Glucose 1-phosphate + H+ → dTDP-glucose(2-) + Diphosphate  (cytosol)
   MetaNetX MNXR69063

5. DTDPglucose 4, 6-Dehydratase (TDPGDH), EC 4.2.1.46
   dTDP-glucose(2-) → dTDP-4-dehydro-6-deoxy-alpha-D-glucose(2-) + H2O  (cytosol)
   MetaNetX MNXR5009